Core_model_1_0_0_alpha (Subasree514/Flux_Simulations): L-isoleucine degradation I
Organism: an organism or community that the file does not name
7 reactions.

1. 1.1.1.178-RXN (1.1.1.178_RXN_x)
   NAD + 2-METHYL-3-HYDROXY-BUTYRYL-COA => 2-METHYL-ACETO-ACETYL-COA + NADH + H+  (peroxisome)

2. BRANCHED-CHAINAMINOTRANSFERILEU-RXN:Branched-chain amino acid aminotransferase (BRANCHED_CHAINAMINOTRANSFERILEU_RXN_m), EC 2.6.1.42
   2-KETOGLUTARATE + L-Isoleucine <=> L-Glutamate + 2-KETO-3-METHYL-VALERATE  (mitochondrion)

3. 2KETO-3METHYLVALERATE-RXN:NIL (2KETO_3METHYLVALERATE_RXN_m)
   CO-A + 2-KETO-3-METHYL-VALERATE + NAD => CARBON-DIOXIDE + 2-METHYL-BUTYRYL-COA + NADH  (mitochondrion)

4. 2-METHYLACYL-COA-DEHYDROGENASE-RXN:2-methylacyl-CoA dehydrogenase (2_METHYLACYL_COA_DEHYDROGENASE_RXN_m), EC 1.3.99.12
   2-METHYL-BUTYRYL-COA [mitochondrion] + UBIQUINONE [mitochondrion innermembrane interacting with cristal space] => UBIQUINOL [mitochondrion innermembrane interacting with cristal space] + (E)-2-methylcrotonoyl-CoA [mitochondrion]

5. TIGLYLCOA-HYDROXY-RXN:Enoyl-CoA hydratase (TIGLYLCOA_HYDROXY_RXN_m), EC 4.2.1.17
   (E)-2-methylcrotonoyl-CoA + H2O => 2-METHYL-3-HYDROXY-BUTYRYL-COA  (mitochondrion)

6. BRANCHED-CHAINAMINOTRANSFERILEU-RXN:Branched-chain amino acid aminotransferase (BRANCHED_CHAINAMINOTRANSFERILEU_RXN_p), EC 2.6.1.42
   L-Isoleucine + 2-KETOGLUTARATE <=> L-Glutamate + 2-KETO-3-METHYL-VALERATE  (plastid)

7. METHYLACETOACETYLCOATHIOL-RXN:Acetyl-CoA C-acyltransferase (METHYLACETOACETYLCOATHIOL_RXN_m), EC 2.3.1.9
   2-METHYL-ACETO-ACETYL-COA + CO-A => ACETYL-COA + PROPIONYL-COA  (mitochondrion)